One subsystem of Pichia pastoris (Fxe/biomodels), a genome-scale metabolic model of Komagataella pastoris: 23 reactions.

- NAD+ + 2 H2O + (S)-1-Pyrroline-5-carboxylate -> H+ + NADH + L-Glutamate in the mitochondria. (S)-1-pyrroline-5-carboxylate:NAD+ oxidoreductase, no gene assigned.
- 2-Oxoglutarate + L-Aspartate <-> Oxaloacetate + L-Glutamate in the mitochondria. L-Aspartate:2-oxoglutarate aminotransferase, no gene assigned.
- Glyoxylate + L-Alanine -> Pyruvate + Glycine in the cytoplasm. L-Alanine:glyoxylate aminotransferase, no gene assigned.
- 2-Oxoglutarate + L-Alanine <-> Pyruvate + L-Glutamate in the cytoplasm. L-Alanine:2-oxoglutarate aminotransferase, no gene assigned.
- H2O + NAD+ + L-Glutamate -> NADH + H+ + 2-Oxoglutarate + NH3 in the cytoplasm. L-Glutamate:NAD+ oxidoreductase (deaminating), no gene assigned.
- H+ + NADPH + 2-Oxoglutarate + L-Glutamine -> NADP+ + 2 L-Glutamate in the cytoplasm. L-Glutamate:NADP+ oxidoreductase (transaminating), no gene assigned.
- 2-Oxoglutarate + L-Aspartate <-> Oxaloacetate + L-Glutamate in the cytoplasm. L-Aspartate:2-oxoglutarate aminotransferase, no gene assigned.
- 2-Oxoglutarate + 4-Aminobutanoate <-> L-Glutamate + Succinate semialdehyde in the cytoplasm. 4-Aminobutanoate:2-oxoglutarate aminotransferase, no gene assigned.
- L-Glutamate -> CO2 + 4-Aminobutanoate in the cytoplasm. L-glutamate 1-carboxy-lyase (4-aminobutanoate-forming), no gene assigned.
- ATP + L-Glutamate + NH3 -> ADP + Orthophosphate + L-Glutamine in the cytoplasm. L-Glutamate:ammonia ligase (ADP-forming), no gene assigned.
- NADH + H+ + 2-Oxoglutarate + L-Glutamine -> NAD+ + 2 L-Glutamate in the cytoplasm. L-glutamate:NAD+ oxidoreductase (transaminating), no gene assigned.
- H2O + 5-Phospho-alpha-D-ribose 1-diphosphate + L-Glutamine -> Diphosphate + L-Glutamate + 5-Phosphoribosylamine in the cytoplasm. 5-phosphoribosylamine:diphosphate phospho-alpha-D-ribosyltransferase, no gene assigned.
- beta-D-Fructose 6-phosphate + L-Glutamine -> L-Glutamate + D-Glucosamine 6-phosphate in the cytoplasm. L-glutamine:D-fructose-6-phosphate isomerase (deaminating);, no gene assigned.
- H2O + L-Glutamine -> L-Glutamate + NH3 in the cytoplasm. L-Glutamine amidohydrolase, no gene assigned.
- ATP + H2O + L-Aspartate + L-Glutamine -> Diphosphate + AMP + L-Glutamate + L-Asparagine in the cytoplasm. L-aspartate:L-glutamine amido-ligase (AMP-forming), no gene assigned.
- H2O + L-Asparagine -> L-Aspartate + NH3 in the cytoplasm. L-Asparagine amidohydrolase, no gene assigned.
- H2O + Oxygen + L-Aspartate -> Oxaloacetate + H2O2 + NH3 in the cytoplasm. L-Aspartic acid:oxygen oxidoreductase (deaminating), no gene assigned.
- ATP + L-Citrulline + L-Aspartate -> Diphosphate + AMP + N-(L-Arginino)succinate in the cytoplasm. L-Citrulline:L-aspartate ligase (AMP-forming), no gene assigned.
- N-(L-Arginino)succinate -> Fumarate + L-Arginine in the cytoplasm. 2-(Nomega-L-arginino)succinate arginine-lyase (fumarate-forming), no gene assigned.
- 2 ATP + H2O + CO2 + L-Glutamine -> 2 ADP + Orthophosphate + L-Glutamate + Carbamoyl phosphate in the cytoplasm. Carbon-dioxide:ammonia ligase, no gene assigned.
- H2O + NADP+ + Succinate semialdehyde <-> H+ + NADPH + Succinate in the cytoplasm. Succinate-semialdehyde:NADP+ oxidoreductase, no gene assigned.
- H+ + NADPH + 2-Oxoglutarate + NH3 -> H2O + NADP+ + L-Glutamate in the cytoplasm. L-Glutamate:NADP+ oxidoreductase (deaminating), no gene assigned.
- H2O [cytoplasm] + Oxygen [peroxisome] + L-Alanine [peroxisome] -> H2O2 [peroxisome] + Pyruvate [peroxisome] + NH3 [peroxisome]. D-alanine:oxygen oxidoreductase (deaminating), no gene assigned.

Subsystem: Alanine, aspartate and glutamate metabolism